# Cardiolipin Biosynthesis CL(14:0/15:0/i-17:0/a-21:0) (SMP0273993)

Organism: Mus musculus
Category: Metabolite Pathway / Metabolic

## Description
Cardiolipin (CL) is an important component of the inner mitochondrial membrane where it constitutes about 20% of the total lipid composition. It is essential for the optimal function of numerous enzymes that are involved in mitochondrial energy metabolism (Wikipedia). Cardiolipin biosynthesis occurs mainly in the mitochondria, but there also exists an alternative synthesis route for CDP-diacylglycerol that takes place in the endoplasmic reticulum. This second route may supplement this pathway. All membrane-localized enzymes are coloured dark green in the image. First, dihydroxyacetone phosphate (or glycerone phosphate) from glycolysis is used by the cytosolic enzyme glycerol-3-phosphate dehydrogenase [NAD(+)] to synthesize sn-glycerol 3-phosphate. Second, the mitochondrial outer membrane enzyme glycerol-3-phosphate acyltransferase esterifies an acyl-group to the sn-1 position of sn-glycerol 3-phosphate to form 1-acyl-sn-glycerol 3-phosphate (lysophosphatidic acid or LPA). Third, the enzyme 1-acyl-sn-glycerol-3-phosphate acyltransferase converts LPA into phosphatidic acid (PA or 1,2-diacyl-sn-glycerol 3-phosphate) by esterifying an acyl-group to the sn-2 position of the glycerol backbone. PA is then transferred to the inner mitochondrial membrane to continue cardiolipin synthesis. Fourth, magnesium-dependent phosphatidate cytidylyltransferase catalyzes the conversion of PA into CDP-diacylglycerol. Fifth, CDP-diacylglycerol--glycerol-3-phosphate 3-phosphatidyltransferase synthesizes phosphatidylglycerophosphate (PGP). Sixth, phosphatidylglycerophosphatase and protein-tyrosine phosphatase dephosphorylates PGP to form phosphatidylglycerol (PG). Last, cardiolipin synthase catalyzes the synthesis of cardiolipin by transferring a phosphatidyl group from a second CDP-diacylglycerol to PG. It requires a divalent metal cation cofactor.

## References
PMID 3027100, PMID 3755721, PMID 3015943, PMID 1721057, PMID 16682971, PMID 16141072